Phenylalanine metabolism in [Clostridium] sp. CAG:440 (metagenomic species pangenome msp_0845)
Subsystem of Gut microbiome atlas model msp_0845, a genome-scale metabolic model of [Clostridium] sp. CAG:440 (metagenomic species pangenome msp_0845). It holds 5 reactions.
The model file names no subsystems; reactions are grouped by the subsystem or pathway that their identifiers have in BiGG, VMH, KEGG or MetaCyc, so a group may be only a fragment of its pathway.

1. acetaldehyde:NAD+ oxidoreductase (CoA-acetylating) (rxn00171), EC 1.2.1.10
   NAD + CoA + Acetaldehyde -> NADH + Acetyl-CoA + H+  (cytosol)

2. L-Phenylalanine:2-oxoglutarate aminotransferase (rxn00493), EC 2.6.1.1, 2.6.1.1, 2.6.1.9, 2.6.1.5, 2.6.1.57, 2.6.1.58, 2.6.1.9
   2-Oxoglutarate + L-Phenylalanine <-> L-Glutamate + Phenylpyruvate  (cytosol)

3. Succinyl-CoA:acetyl-CoA C-acyltransferase (rxn00598), EC 2.3.1.16, 2.3.1.174
   CoA + 3-Oxoadipyl-CoA -> Acetyl-CoA + Succinyl-CoA  (cytosol)

4. S-Adenosyl-L-methionine:caffeoyl-CoA 3-O-methyltransferase (rxn01426), EC 2.1.1.104
   S-Adenosyl-L-methionine + Caffeoyl-CoA -> S-Adenosyl-homocysteine + H+ + Feruloyl-CoA  (cytosol)

5. Phenylacetate:CoA ligase (rxn01842), EC 6.2.1.30
   ATP + CoA + PACT -> PPi + AMP + Phenylacetyl-CoA  (cytosol)